A KEGG organism pathway
Organism: Pseudomonas sp. RU47 (Prokaryotes > Bacteria > other Gammaproteobacteria > Pseudomonas)
Projected from a reference pathway through KEGG orthologs, so not all of it need apply to this organism.
Only part of this genome's gene assignments is listed here.

## Reaction sequence 1
1) Benzoate => (1R,6S)-1,6-Dihydroxycyclohexa-2,4-diene-1-carboxylate. Benzoate + NADH + H+ + Oxygen <=> (1R,6S)-1,6-Dihydroxycyclohexa-2,4-diene-1-carboxylate + NAD+ (R05621, EC 1.14.12.10). Catalysed by benzoate/toluate 1,2-dioxygenase subunit alpha: benA (CCX46_17145); benzoate/toluate 1,2-dioxygenase subunit beta: benB (CCX46_17140).
2) (1R,6S)-1,6-Dihydroxycyclohexa-2,4-diene-1-carboxylate => Catechol. (1R,6S)-1,6-Dihydroxycyclohexa-2,4-diene-1-carboxylate + NAD+ <=> Catechol + NADH + CO2 + H+ (R00813, EC 1.3.1.25). Catalysed by dihydroxycyclohexadiene carboxylate dehydrogenase: benD (CCX46_17130).
3) New starting compound: Toluate => cis-1,2-Dihydroxy-4-methylcyclohexa-3,5-diene-1-carboxylate. Toluate + Oxygen + NADH + H+ <=> cis-1,2-Dihydroxy-4-methylcyclohexa-3,5-diene-1-carboxylate + NAD+ (R05290, EC 1.14.12.-). Catalysed by benzoate/toluate 1,2-dioxygenase subunit alpha: benA; benzoate/toluate 1,2-dioxygenase subunit beta: benB.
4) cis-1,2-Dihydroxy-4-methylcyclohexa-3,5-diene-1-carboxylate => 4-Methylcatechol. cis-1,2-Dihydroxy-4-methylcyclohexa-3,5-diene-1-carboxylate + NAD+ <=> 4-Methylcatechol + CO2 + NADH + H+ (R05292, EC 1.3.1.67). Catalysed by dihydroxycyclohexadiene carboxylate dehydrogenase: benD.
5) New starting compound: o-Toluate => 1,2-Dihydroxy-6-methylcyclohexa-3,5-dienecarboxylate. o-Toluate + Oxygen + NADH + H+ <=> 1,2-Dihydroxy-6-methylcyclohexa-3,5-dienecarboxylate + NAD+ (R05428, EC 1.14.12.-). Catalysed by benzoate/toluate 1,2-dioxygenase subunit alpha: benA; benzoate/toluate 1,2-dioxygenase subunit beta: benB.
6) 1,2-Dihydroxy-6-methylcyclohexa-3,5-dienecarboxylate => 2,3-Dihydroxytoluene. 1,2-Dihydroxy-6-methylcyclohexa-3,5-dienecarboxylate + NAD+ <=> 2,3-Dihydroxytoluene + NADH + CO2 + H+ (R05314, EC 1.3.1.68). Catalysed by dihydroxycyclohexadiene carboxylate dehydrogenase: benD.
7) New starting compound: m-Methylbenzoate => 1,6-Dihydroxy-5-methylcyclohexa-2,4-dienecarboxylate. m-Methylbenzoate + NADH + Oxygen + H+ <=> 1,6-Dihydroxy-5-methylcyclohexa-2,4-dienecarboxylate + NAD+ (R05665, EC 1.14.12.-). Catalysed by benzoate/toluate 1,2-dioxygenase subunit alpha: benA; benzoate/toluate 1,2-dioxygenase subunit beta: benB.
8) 1,6-Dihydroxy-5-methylcyclohexa-2,4-dienecarboxylate => 2,3-Dihydroxytoluene. 1,6-Dihydroxy-5-methylcyclohexa-2,4-dienecarboxylate + NAD+ <=> 2,3-Dihydroxytoluene + CO2 + NADH + H+ (R05309, EC 1.3.1.-). Catalysed by dihydroxycyclohexadiene carboxylate dehydrogenase: benD.

## Further reactions
  Toluate => cis-1,2-Dihydroxy-4-methylcyclohexa-3,5-diene-1-carboxylate. Toluate + Oxygen + NADPH + H+ <=> cis-1,2-Dihydroxy-4-methylcyclohexa-3,5-diene-1-carboxylate + NADP+ (R05291, EC 1.14.12.-). Catalysed by benzoate/toluate 1,2-dioxygenase subunit alpha: benA; benzoate/toluate 1,2-dioxygenase subunit beta: benB.
  cis-1,2-Dihydroxy-4-methylcyclohexa-3,5-diene-1-carboxylate => 4-Methylcatechol. cis-1,2-Dihydroxy-4-methylcyclohexa-3,5-diene-1-carboxylate + NADP+ <=> 4-Methylcatechol + CO2 + NADPH + H+ (R05293, EC 1.3.1.67). Catalysed by dihydroxycyclohexadiene carboxylate dehydrogenase: benD.

The pathway described above: Xylene degradation - Pseudomonas sp. RU47
KEGG pathway psru00622
Class: Metabolism > Xenobiotics biodegradation and metabolism

## Modules complete in this genome
  Benzoate degradation, benzoate => catechol / methylbenzoate => methylcatechol (M00551)
